One subsystem of 51123.0 (lanl/friendlyNets), a genome-scale metabolic model of [Eubacterium] saphenum: 3 reactions and 2 genes.
The model file names no subsystems; reactions are grouped by the subsystem or pathway that their identifiers have in BiGG, VMH, KEGG or MetaCyc, so a group may be only a fragment of its pathway.

reaction | equation | compartment | EC | gene rule | PMID
Sedoheptulose 1,7-bisphosphate D-glyceraldehyde-3-phosphate-lyase | Sedoheptulose 1,7-bisphosphate <=> D-Erythrose4-phosphate + Glycerone-phosphate | cytosol | 4.1.2.-, 4.1.2.13 | MCI7758983.1 | -
D-Fructose 6-phosphate:D-glyceraldehyde-3-phosphate glycolaldehyde transferase | D-fructose-6-phosphate + Glyceraldehyde3-phosphate <=> D-Xylulose5-phosphate + D-Erythrose4-phosphate | cytosol | 2.2.1.1 | MCI7758660.1 | -
D-fructose-6-phosphate D-erythrose-4-phosphate-lyase (adding phosphate, acetyl-phosphate-forming) | 6-O-phosphonato-beta-D-fructofuranose + Phosphate => H2O + Acetylphosphate + D-Erythrose4-phosphate | cytosol | 4.1.2.22 | - | -

Subsystem: Carbon fixation in photosynthetic organisms